Pathway: Glutathione metabolism - Streptomyces sp. CFMR 7
KEGG pathway scz00480
Organism: Streptomyces sp. CFMR 7 (Prokaryotes > Bacteria > Actinomycetota > Streptomyces)
Derived from the reference map by orthology, which does not show that the pathway is active here.
Class: Metabolism > Metabolism of other amino acids

Reactions
  L-Glutamate => gamma-L-Glutamyl-L-cysteine. ATP + L-Glutamate + L-Cysteine <=> ADP + Orthophosphate + gamma-L-Glutamyl-L-cysteine (R00894, EC 6.3.2.2). Catalysed by glutamate---cysteine ligase: ABE83_02225; glutamate---cysteine ligase / carboxylate-amine ligase: ABE83_01300.
  5-Oxoproline => L-Glutamate. ATP + 5-Oxoproline + 2 H2O <=> ADP + Orthophosphate + L-Glutamate (R00251, EC 3.5.2.9). Catalysed by 5-oxoprolinase (ATP-hydrolysing): ABE83_30955; 5-oxoprolinase (ATP-hydrolysing) subunit A: ABE83_15610.
  Glutathione => Glutathione disulfide. Hydrogen peroxide + 2 Glutathione <=> Glutathione disulfide + 2 H2O (R00274, EC 1.11.1.9). Catalysed by glutathione peroxidase: ABE83_31750.
  Glutathione => Cys-Gly + L-Glutamate. Glutathione + H2O <=> Cys-Gly + L-Glutamate (R00494, EC 3.4.19.13). Catalysed by gamma-glutamyltranspeptidase / glutathione hydrolase: ABE83_05225.
  Cys-Gly => Glycine + L-Cysteine. Cys-Gly + H2O <=> L-Cysteine + Glycine (R00899, EC 3.4.11.1, 3.4.11.2). Catalysed by leucyl aminopeptidase: ABE83_27110; aminopeptidase N: ABE83_28000, ABE83_24855, ABE83_24875.
  Glutathione + L-Amino acid => (5-L-Glutamyl)-L-amino acid + Cys-Gly. Glutathione + L-Amino acid <=> Cys-Gly + (5-L-Glutamyl)-L-amino acid (R01262, EC 2.3.2.2). Catalysed by gamma-glutamyltranspeptidase / glutathione hydrolase: ABE83_05225.
  R-S-Glutathione => R-S-Cysteinylglycine + L-Glutamate. R-S-Glutathione + H2O <=> R-S-Cysteinylglycine + L-Glutamate (R03916, EC 2.3.2.2). Catalysed by gamma-glutamyltranspeptidase / glutathione hydrolase: ABE83_05225.
  R-S-Cysteinylglycine => S-Substituted L-cysteine + Glycine. R-S-Cysteinylglycine + H2O <=> S-Substituted L-cysteine + Glycine (R04951, EC 3.4.11.1, 3.4.11.2). Catalysed by leucyl aminopeptidase: ABE83_27110; aminopeptidase N: ABE83_28000, ABE83_24855, ABE83_24875.
  NADP+ => NADPH. Isocitrate + NADP+ <=> 2-Oxoglutarate + CO2 + NADPH + H+ (R00267, EC 1.1.1.42). Catalysed by isocitrate dehydrogenase: ABE83_05060.
  NADP+ => NADPH. 6-Phospho-D-gluconate + NADP+ <=> D-Ribulose 5-phosphate + CO2 + NADPH + H+ (R01528, EC 1.1.1.44). Catalysed by 6-phosphogluconate dehydrogenase: ABE83_02640, ABE83_18260.
  NADP+ => NADPH. beta-D-Glucose 6-phosphate + NADP+ <=> D-Glucono-1,5-lactone 6-phosphate + NADPH + H+ (R02736, EC 1.1.1.363, 1.1.1.49). Catalysed by glucose-6-phosphate 1-dehydrogenase: ABE83_28390, ABE83_08385.
  Putrescine => Spermidine. S-Adenosylmethioninamine + Putrescine <=> 5'-Methylthioadenosine + Spermidine (R01920, EC 2.5.1.16). Catalysed by spermidine synthase: ABE83_19615.
  Cadaverine => Aminopropylcadaverine. S-Adenosylmethioninamine + Cadaverine <=> 5'-Methylthioadenosine + Aminopropylcadaverine (R08359, EC 2.5.1.16). Catalysed by spermidine synthase: ABE83_19615.
